A KEGG organism pathway
Organism: Novosphingobium sp. THN1 (Prokaryotes > Bacteria > Alphaproteobacteria > Novosphingobium)
Genes are placed on KEGG's reference pathway by orthology. The organism may not use every step.
Only part of this genome's gene assignments is listed here.

## Genes
  gspD (C7W88_06370): general secretion pathway protein D [K02453]
  gspE (C7W88_06365): type II secretion system protein GspE [K02454; EC 7.4.2.8]
  gspF (C7W88_06360): general secretion pathway protein F [K02455]
  gspG (C7W88_06355): general secretion pathway protein G [K02456]
  gspH (C7W88_10365): general secretion pathway protein H [K02457]
  gspI (C7W88_10370): general secretion pathway protein I [K02458]
  gspJ (C7W88_10375): general secretion pathway protein J [K02459]
  C7W88_12645: preprotein translocase subunit SecA [K03070; EC 7.4.2.8]
  secE (C7W88_08355): preprotein translocase subunit SecE [K03073]
  secF (C7W88_13690): preprotein translocase subunit SecF [K03074]
  secG (C7W88_12515): preprotein translocase subunit SecG [K03075]
  C7W88_10470: signal recognition particle protein [K03106; EC 3.6.5.4]
  tatB (C7W88_09590): sec-independent protein translocase protein TatB [K03117]
  tatC (C7W88_09595): sec-independent protein translocase protein TatC [K03118]
  yajC (C7W88_13700): preprotein translocase subunit YajC [K03210]

The pathway described above: Bacterial secretion system - Novosphingobium sp. THN1
KEGG pathway not03070
Class: Environmental Information Processing > Membrane transport

Gram-negative bacteria secrete a wide range of proteins whose functions include biogenesis of organelles, such as pilli and flagella, nutrient acquisition, virulence, and efflux of drugs and other toxins. Six distinct secretion systems have been shown to mediate protein export through the inner and outer membranes of Gram-negative bacteria. These pathways are highly conserved throughout the Gram-negative bacterial species. In Gram-positive bacteria, secreted proteins are commonly translocated across the single membrane by the Sec pathway or the two-arginine (Tat) pathway.
